Limonene and pinene degradation in Heyndrickxia coagulans DSM 1 = ATCC 7050
Subsystem of 1121088.10 (emmamglass/ProbioticsAndWomensHealth), a genome-scale metabolic model of Heyndrickxia coagulans DSM 1 = ATCC 7050. It holds 7 reactions and 5 genes.
The model file names no subsystems; reactions are grouped by the subsystem or pathway that their identifiers have in BiGG, VMH, KEGG or MetaCyc, so a group may be only a fragment of its pathway.
Gene identifiers with a prefix, such as abai:IMCC26256_11725, appear to be sequence matches in KEGG and can belong to other species.

1. limonene,NADPH:oxygen oxidoreductase, EC 1.14.13.107
   (+)-Limonene + NADPH + O2 + H+ → Limonene oxide + H2O + NADP  (cytosol)
   Genes: abai:IMCC26256_11725 or paut:Pdca_37180

2. (S)-limonene,NADH:oxygen oxidoreductase, EC 1.14.13.107
   Limonene + NADH + O2 + H+ → (4S)-Limonene-1,2-epoxide + H2O + NAD  (cytosol)
   Genes: abai:IMCC26256_11725 or paut:Pdca_37180

3. Limonene 1,2-Monooxygenase, EC 1.14.13.107
   NADH + O2 + H+ + (+)-Limonene → H2O + NAD + Limonene oxide  (cytosol)
   Genes: abai:IMCC26256_11725 or paut:Pdca_37180

4. (S)-limonene,NADPH:oxygen oxidoreductase, EC 1.14.13.107
   NADPH + O2 + H+ + Limonene → H2O + NADP + (4S)-Limonene-1,2-epoxide  (cytosol)
   Genes: abai:IMCC26256_11725 or paut:Pdca_37180

5. Perillyl-alcohol:NAD+ oxidoreductase, EC 1.1.1.144
   Perillyl alcohol + NAD ⇌ Perillaldehyde + NADH + H+  (cytosol)
   Genes: ag:AAC25032

6. Aldehyde:NAD+ oxidoreductase, EC 1.2.1.3
   Perillaldehyde + H2O + NAD ⇌ Perillic acid + NADH + 2 H+  (cytosol)
   Genes: bcoa:BF29_303

7. 4-isopropenyl-7-methyloxepan-2-one lactonohydrolase, EC 3.1.1.83
   (4S,7R)-4-Isopropenyl-7-methyl-2-oxo-oxepanone + H2O → (3S)-6-Hydroxy-3-isopropenyl-heptanoate + H+  (cytosol)
   Genes: lmoi:VV02_16325

Genes: bcoa:BF29_303, abai:IMCC26256_11725, paut:Pdca_37180, ag:AAC25032, lmoi:VV02_16325